One subsystem of AGORA2 Bacillus pumilus ATCC 7061, a genome-scale metabolic model of Bacillus pumilus ATCC 7061, version 2.01: 11 reactions and 18 genes.

1. 3-deoxy-D-arabino-heptulosonate 7-phosphate synthetase, EC 4.1.2.15
   D-Erythrose 4-phosphate + H2O + Phosphoenolpyruvate → 2-Dehydro-3-deoxy-D-arabino-heptonate 7-phosphate + phosphate  (cytosol)
   Genes: unknown gene and g.2139.peg.3869 and unknown gene

2. 3-dehydroquinate synthase, EC 4.2.3.4
   2-Dehydro-3-deoxy-D-arabino-heptonate 7-phosphate → 3-Dehydroquinate + phosphate  (cytosol)
   Genes: g.2139.peg.1929

3. 3-dehydroquinate dehydratase, irreversible, EC 4.2.1.10
   3-Dehydroquinate → 3-Dehydroshikimate + H2O  (cytosol)
   Genes: g.2139.peg.2016 or g.2139.peg.1307

4. shikimate dehydrogenase, EC 1.1.1.25
   3-Dehydroshikimate + H+ + NADPH ⇌ NADP+ + Shikimate  (cytosol)
   Genes: g.2139.peg.2258 or g.2139.peg.1920

5. shikimate kinase, EC 2.7.1.71
   ATP + Shikimate → ADP + H+ + Shikimate 5-phosphate  (cytosol)
   Genes: 536229.4.2080_1.peg

6. 3-phosphoshikimate 1-carboxyvinyltransferase, EC 2.5.1.19
   Phosphoenolpyruvate + Shikimate 5-phosphate ⇌ 5-O-(1-Carboxyvinyl)-3-phosphoshikimate + phosphate  (cytosol)
   Genes: 536229.4.2779.peg

7. chorismate synthase, EC 4.2.3.5
   5-O-(1-Carboxyvinyl)-3-phosphoshikimate → chorismate + phosphate  (cytosol)
   Genes: 536229.4.2767_9.peg

8. chorismate mutase, EC 5.4.99.5
   chorismate → Prephenate  (cytosol)
   Genes: 536229.4.2769_11.peg or 536229.4.3808_10.peg

9. L-arogenate:2-oxoglutarate aminotransferase, EC 2.6.1.57
   L-Arogenate + Oxaloacetate ⇌ L-aspartate + Prephenate  (cytosol)
   Genes: 536229.4.1231_21.peg or 536229.4.1899_21.peg or 536229.4.2043_21.peg or 536229.4.2777_17_20.peg or 536229.4.2777_17_20.peg or 536229.4.4000_21.peg or 536229.4.851_21.peg

10. prephenate dehydratase, EC 4.2.1.51
   H+ + Prephenate → CO2 + H2O + keto-phenylpyruvate  (cytosol)
   Genes: 536229.4.3134_13.peg

11. Phenylalanine Transaminase, EC 2.6.1.1, 2.6.1.42, 2.6.1.5, 2.6.1.57, 2.6.1.58, 2.6.1.9
   2-Oxoglutarate + L-phenylalanine ⇌ L-glutamate + keto-phenylpyruvate  (cytosol)
   Genes: 536229.4.1231_21.peg or 536229.4.1899_21.peg or 536229.4.2043_21.peg or 536229.4.2777_17_20.peg or 536229.4.2777_17_20.peg or 536229.4.4000_21.peg or 536229.4.851_21.peg

Genes: 536229.4.2769_11.peg, 536229.4.3808_10.peg, 536229.4.2767_9.peg, g.2139.peg.3869, g.2139.peg.1929, g.2139.peg.2016, g.2139.peg.1307, 536229.4.1231_21.peg, 536229.4.1899_21.peg, 536229.4.2043_21.peg, 536229.4.2777_17_20.peg, 536229.4.4000_21.peg, 536229.4.851_21.peg, 536229.4.3134_13.peg, 536229.4.2779.peg, g.2139.peg.2258, g.2139.peg.1920, 536229.4.2080_1.peg

Subsystem: Phenylalanine metabolism